# Carbon metabolism - Kushneria konosiri
KEGG pathway kus01200
Organism: Kushneria konosiri (Prokaryotes > Bacteria > other Gammaproteobacteria > Kushneria)
The steps and any description are KEGG's general ones. This genome's genes are matched to them by orthology.
Class: Pathway map

Carbon metabolism is the most basic aspect of life. This map presents an overall view of central carbon metabolism, where the number of carbons is shown for each compound denoted by a circle, excluding a cofactor (CoA, CoM, THF, or THMPT) that is replaced by an asterisk. The map contains carbon utilization pathways of glycolysis (map00010), pentose phosphate pathway (map00030), and citrate cycle (map00020), and six known carbon fixation pathways (map00710 and map00720) as well as some pathways of methane metabolism (map00680). The six carbon fixation pathways are: (1) reductive pentose phosphate cycle (Calvin cycle) in plants and cyanobacteria that perform oxygenic photosynthesis, (2) reductive citrate cycle in photosynthetic green sulfur bacteria and some chemolithoautotrophs, (3) 3-hydroxypropionate bi-cycle in photosynthetic green nonsulfur bacteria, two variants of 4-hydroxybutyrate pathways in Crenarchaeota called (4) hydroxypropionate-hydroxybutyrate cycle and (5) dicarboxylate-hydroxybutyrate cycle, and (6) reductive acetyl-CoA pathway in methanogenic bacteria.

Pentose phosphate pathway (Pentose phosphate cycle) (module M00004, complete in this genome):
1) beta-D-Glucose 6-phosphate => D-Glucono-1,5-lactone 6-phosphate. beta-D-Glucose 6-phosphate + NADP+ <=> D-Glucono-1,5-lactone 6-phosphate + NADPH + H+ (R02736, EC 1.1.1.363, 1.1.1.49). Catalysed by glucose-6-phosphate 1-dehydrogenase: B9G99_02140, B9G99_02360. Alternatively: beta-D-Glucose 6-phosphate + NAD+ <=> D-Glucono-1,5-lactone 6-phosphate + NADH + H+ (R10907, EC 1.1.1.363). Catalysed by glucose-6-phosphate 1-dehydrogenase: B9G99_02140, B9G99_02360.
2) D-Glucono-1,5-lactone 6-phosphate => 6-Phospho-D-gluconate. D-Glucono-1,5-lactone 6-phosphate + H2O <=> 6-Phospho-D-gluconate (R02035, EC 3.1.1.31). Catalysed by 6-phosphogluconolactonase: B9G99_02135; 6-phosphogluconolactonase: B9G99_04310, B9G99_05250.
3) 6-Phospho-D-gluconate => D-Ribulose 5-phosphate. 6-Phospho-D-gluconate + NADP+ <=> D-Ribulose 5-phosphate + CO2 + NADPH + H+ (R01528, EC 1.1.1.44). Catalysed by 6-phosphogluconate dehydrogenase: B9G99_00740, B9G99_08655. Alternatively: 6-Phospho-D-gluconate + NAD+ <=> D-Ribulose 5-phosphate + CO2 + NADH + H+ (R10221, EC 1.1.1.343). Catalysed by 6-phosphogluconate dehydrogenase: B9G99_00740, B9G99_08655.
4) D-Ribulose 5-phosphate <=> D-Xylulose 5-phosphate (R01529, EC 5.1.3.1). Catalysed by ribulose-phosphate 3-epimerase: B9G99_00370.
5) From the product of step 3: D-Ribulose 5-phosphate <=> D-Ribose 5-phosphate. D-Ribose 5-phosphate <=> D-Ribulose 5-phosphate (R01056, EC 5.3.1.6). Catalysed by ribose 5-phosphate isomerase A: B9G99_06965; ribose 5-phosphate isomerase B: B9G99_04375.
6) D-Ribose 5-phosphate + D-Xylulose 5-phosphate <=> Sedoheptulose 7-phosphate + D-Glyceraldehyde 3-phosphate. Sedoheptulose 7-phosphate + D-Glyceraldehyde 3-phosphate <=> D-Ribose 5-phosphate + D-Xylulose 5-phosphate (R01641, EC 2.2.1.1). Catalysed by transketolase: B9G99_04390.
7) Sedoheptulose 7-phosphate + D-Glyceraldehyde 3-phosphate <=> D-Erythrose 4-phosphate + D-Fructose 6-phosphate (R08575, EC 2.2.1.2). Catalysed by transaldolase: B9G99_03300.
8) D-Erythrose 4-phosphate + D-Xylulose 5-phosphate <=> D-Fructose 6-phosphate + D-Glyceraldehyde 3-phosphate. D-Fructose 6-phosphate + D-Glyceraldehyde 3-phosphate <=> D-Erythrose 4-phosphate + D-Xylulose 5-phosphate (R01067, EC 2.2.1.1). Catalysed by transketolase: B9G99_04390.
9) D-Fructose 6-phosphate <=> alpha-D-Glucose 6-phosphate. alpha-D-Glucose 6-phosphate <=> D-Fructose 6-phosphate (R13199, EC 5.3.1.9). Catalysed by glucose-6-phosphate isomerase: B9G99_01215.
10) alpha-D-Glucose 6-phosphate <=> beta-D-Glucose 6-phosphate (R02739, EC 5.3.1.9). Catalysed by glucose-6-phosphate isomerase: B9G99_01215.

Glycolysis (Embden-Meyerhof pathway), glucose => pyruvate (module M00001, complete in this genome):
1) alpha-D-Glucose => alpha-D-Glucose 6-phosphate. ATP + alpha-D-Glucose <=> ADP + alpha-D-Glucose 6-phosphate (R01786, EC 2.7.1.2). Catalysed by glucokinase: B9G99_02115.
2) alpha-D-Glucose 6-phosphate <=> D-Fructose 6-phosphate. Reaction R13199 (B9G99_01215), as in step 9 of module M00004.
3) D-Fructose 6-phosphate => D-Fructose 1,6-bisphosphate. ATP + D-Fructose 6-phosphate <=> ADP + D-Fructose 1,6-bisphosphate (R00756, EC 2.7.1.11). Catalysed by ATP-dependent phosphofructokinase / diphosphate-dependent phosphofructokinase: B9G99_13680.
4) D-Fructose 1,6-bisphosphate <=> Glycerone phosphate + D-Glyceraldehyde 3-phosphate (R01068, EC 4.1.2.13). Catalysed by fructose-bisphosphate aldolase, class I: B9G99_04395.
5) Glycerone phosphate <=> D-Glyceraldehyde 3-phosphate. D-Glyceraldehyde 3-phosphate <=> Glycerone phosphate (R01015, EC 5.3.1.1). Catalysed by triosephosphate isomerase (TIM): B9G99_03900, B9G99_04385.
6) D-Glyceraldehyde 3-phosphate <=> 3-Phospho-D-glyceroyl phosphate. D-Glyceraldehyde 3-phosphate + Orthophosphate + NAD+ <=> 3-Phospho-D-glyceroyl phosphate + NADH + H+ (R01061, EC 1.2.1.12). Catalysed by glyceraldehyde 3-phosphate dehydrogenase (phosphorylating): B9G99_02105, B9G99_13835.
7) 3-Phospho-D-glyceroyl phosphate <=> 3-Phospho-D-glycerate. ATP + 3-Phospho-D-glycerate <=> ADP + 3-Phospho-D-glyceroyl phosphate (R01512, EC 2.7.2.3). Catalysed by phosphoglycerate kinase: B9G99_04400.
8) 3-Phospho-D-glycerate <=> 2-Phospho-D-glycerate. 2-Phospho-D-glycerate <=> 3-Phospho-D-glycerate (R01518, EC 5.4.2.12). Catalysed by 2,3-bisphosphoglycerate-independent phosphoglycerate mutase: B9G99_07025.
9) 2-Phospho-D-glycerate <=> Phosphoenolpyruvate. 2-Phospho-D-glycerate <=> Phosphoenolpyruvate + H2O (R00658, EC 4.2.1.11). Catalysed by enolase 1/2/3: B9G99_10925.
10) Phosphoenolpyruvate => Pyruvate. ATP + Pyruvate <=> ADP + Phosphoenolpyruvate (R00200, EC 2.7.1.40). Catalysed by pyruvate kinase: B9G99_13785.

Citrate cycle (TCA cycle, Krebs cycle) (module M00009, complete in this genome):
1) Acetyl-CoA + Oxaloacetate <=> Citrate. Citrate + CoA <=> Acetyl-CoA + H2O + Oxaloacetate (R00351, EC 2.3.3.1). Catalysed by citrate synthase: B9G99_12850.
2) Citrate => Isocitrate. Citrate <=> cis-Aconitate + H2O (R01325, EC 4.2.1.3). Catalysed by aconitate hydratase: B9G99_02780, B9G99_06885. Then: Isocitrate <=> cis-Aconitate + H2O (R01900, EC 4.2.1.3). Catalysed by aconitate hydratase: B9G99_02780, B9G99_06885. Alternatively: Citrate <=> Isocitrate (R01324, EC 4.2.1.3). Catalysed by aconitate hydratase: B9G99_02780, B9G99_06885.
3) Isocitrate => 2-Oxoglutarate. Isocitrate + NADP+ <=> Oxalosuccinate + NADPH + H+ (R01899, EC 1.1.1.42). Catalysed by isocitrate dehydrogenase: B9G99_00940, B9G99_04595. Then: Oxalosuccinate <=> 2-Oxoglutarate + CO2 (R00268, EC 1.1.1.42). Catalysed by isocitrate dehydrogenase: B9G99_00940, B9G99_04595. Alternatively: Isocitrate + NADP+ <=> 2-Oxoglutarate + CO2 + NADPH + H+ (R00267, EC 1.1.1.42). Catalysed by isocitrate dehydrogenase: B9G99_00940, B9G99_04595.
4) 2-Oxoglutarate + Enzyme N6-(lipoyl)lysine => [Dihydrolipoyllysine-residue succinyltransferase] S-succinyldihydrolipoyllysine. 2-Oxoglutarate + Thiamin diphosphate <=> 3-Carboxy-1-hydroxypropyl-ThPP + CO2 (R00621, EC 1.2.4.2). Catalysed by 2-oxoglutarate dehydrogenase E1 component: B9G99_12875. Then: 3-Carboxy-1-hydroxypropyl-ThPP + Enzyme N6-(lipoyl)lysine <=> [Dihydrolipoyllysine-residue succinyltransferase] S-succinyldihydrolipoyllysine + Thiamin diphosphate (R03316, EC 1.2.4.2). Catalysed by 2-oxoglutarate dehydrogenase E1 component: B9G99_12875. Alternatively: 2-Oxoglutarate + Enzyme N6-(lipoyl)lysine <=> [Dihydrolipoyllysine-residue succinyltransferase] S-succinyldihydrolipoyllysine + CO2 (R01700, EC 1.2.4.2). Catalysed by 2-oxoglutarate dehydrogenase E1 component: B9G99_12875.
5) [Dihydrolipoyllysine-residue succinyltransferase] S-succinyldihydrolipoyllysine => Succinyl-CoA + Enzyme N6-(dihydrolipoyl)lysine. Succinyl-CoA + Enzyme N6-(dihydrolipoyl)lysine <=> CoA + [Dihydrolipoyllysine-residue succinyltransferase] S-succinyldihydrolipoyllysine (R02570, EC 2.3.1.61). Catalysed by 2-oxoglutarate dehydrogenase E2 component (dihydrolipoamide succinyltransferase): B9G99_12880.
6) Enzyme N6-(dihydrolipoyl)lysine => Enzyme N6-(lipoyl)lysine. Enzyme N6-(dihydrolipoyl)lysine + NAD+ <=> Enzyme N6-(lipoyl)lysine + NADH + H+ (R07618, EC 1.8.1.4). Catalysed by dihydrolipoyl dehydrogenase: B9G99_12885, B9G99_13060.
7) Succinyl-CoA <=> Succinate. ATP + Succinate + CoA <=> ADP + Orthophosphate + Succinyl-CoA (R00405, EC 6.2.1.5). Catalysed by succinyl-CoA synthetase alpha subunit: B9G99_12895; succinyl-CoA synthetase beta subunit: B9G99_12890.
8) Succinate <=> Fumarate. Quinone + Succinate <=> Hydroquinone + Fumarate (R02164, EC 1.3.5.1). Catalysed by succinate dehydrogenase flavoprotein subunit: B9G99_12865; succinate dehydrogenase iron-sulfur subunit: sdhB (B9G99_12870); succinate dehydrogenase cytochrome b subunit: B9G99_12855; succinate dehydrogenase membrane anchor subunit: B9G99_12860.
9) Fumarate <=> (S)-Malate. (S)-Malate <=> Fumarate + H2O (R01082, EC 4.2.1.2). Catalysed by fumarate hydratase, class I: B9G99_08730; fumarate hydratase, class II: aspA (B9G99_15625).
10) (S)-Malate => Oxaloacetate. (S)-Malate + Quinone <=> Oxaloacetate + Hydroquinone (R00361, EC 1.1.5.4). Catalysed by malate dehydrogenase (quinone): B9G99_01455, B9G99_01635.

Entner-Doudoroff pathway, glucose-6P => glyceraldehyde-3P + pyruvate (module M00008, complete in this genome):
1) beta-D-Glucose 6-phosphate => D-Glucono-1,5-lactone 6-phosphate. Reaction R02736 (B9G99_02140, B9G99_02360), as in step 1 of module M00004.
2) D-Glucono-1,5-lactone 6-phosphate => 6-Phospho-D-gluconate. Reaction R02035 (B9G99_02135, B9G99_04310, B9G99_05250), as in step 2 of module M00004.
3) 6-Phospho-D-gluconate => 2-Dehydro-3-deoxy-6-phospho-D-gluconate. 6-Phospho-D-gluconate <=> 2-Dehydro-3-deoxy-6-phospho-D-gluconate + H2O (R02036, EC 4.2.1.12). Catalysed by phosphogluconate dehydratase: B9G99_16635.
4) 2-Dehydro-3-deoxy-6-phospho-D-gluconate <=> D-Glyceraldehyde 3-phosphate + Pyruvate (R05605, EC 4.1.2.14). Catalysed by 2-dehydro-3-deoxyphosphogluconate aldolase / (4S)-4-hydroxy-2-oxoglutarate aldolase: B9G99_02130.

Glycine cleavage system (module M00621, complete in this genome):
1) Glycine + Lipoylprotein <=> [Protein]-S8-aminomethyldihydrolipoyllysine + CO2 (R03425, EC 1.4.4.2). Catalysed by glycine cleavage system P protein (glycine dehydrogenase): B9G99_15050.
2) [Protein]-S8-aminomethyldihydrolipoyllysine + Tetrahydrofolate <=> Dihydrolipoylprotein + 5,10-Methylenetetrahydrofolate + Ammonia (R04125, EC 2.1.2.10). Catalysed by glycine cleavage system T protein (aminomethyltransferase): gcvT (B9G99_15035).
3) Dihydrolipoylprotein => Lipoylprotein. Dihydrolipoylprotein + NAD+ <=> Lipoylprotein + NADH + H+ (R03815, EC 1.8.1.4). Catalysed by dihydrolipoyl dehydrogenase: B9G99_12885, B9G99_13060.
4) From the substrate of step 2: Glycine + Tetrahydrofolate => Ammonia + 5,10-Methylenetetrahydrofolate. Glycine + Tetrahydrofolate + NAD+ <=> 5,10-Methylenetetrahydrofolate + Ammonia + CO2 + NADH + H+ (R01221, EC 1.4.1.27). Catalysed by glycine cleavage system P protein (glycine dehydrogenase): B9G99_15050; dihydrolipoyl dehydrogenase: B9G99_12885, B9G99_13060; glycine cleavage system T protein (aminomethyltransferase): gcvT; glycine cleavage system H protein: B9G99_15045.

Serine biosynthesis, glycerate-3P => serine (module M00020, complete in this genome):
1) 3-Phospho-D-glycerate => 3-Phosphonooxypyruvate. 3-Phospho-D-glycerate + NAD+ <=> 3-Phosphonooxypyruvate + NADH + H+ (R01513, EC 1.1.1.95). Catalysed by D-3-phosphoglycerate dehydrogenase / 2-oxoglutarate reductase: B9G99_07140, B9G99_08755, B9G99_13575.
2) 3-Phosphonooxypyruvate => O-Phospho-L-serine. O-Phospho-L-serine + 2-Oxoglutarate <=> 3-Phosphonooxypyruvate + L-Glutamate (R04173, EC 2.6.1.52). Catalysed by phosphoserine aminotransferase: B9G99_16060.
3) O-Phospho-L-serine => L-Serine. O-Phospho-L-serine + H2O <=> L-Serine + Orthophosphate (R00582, EC 3.1.3.3). Catalysed by phosphoserine phosphatase: B9G99_01195.

Cysteine biosynthesis, serine => cysteine (module M00021, complete in this genome):
1) L-Serine => O-Acetyl-L-serine. L-Serine + Acetyl-CoA <=> O-Acetyl-L-serine + CoA (R00586, EC 2.3.1.30). Catalysed by serine O-acetyltransferase: B9G99_13310, B9G99_15985.
2) O-Acetyl-L-serine + Hydrogen sulfide => L-Cysteine. O-Acetyl-L-serine + Hydrogen sulfide <=> L-Cysteine + Acetate (R00897, EC 2.5.1.47). Catalysed by cysteine synthase: B9G99_00630.

Photorespiration (module M00532, partly present):
1) D-Ribulose 1,5-bisphosphate => 2-Phosphoglycolate + 3-Phospho-D-glycerate. Reaction R03140. No gene is listed for this step.
2) 2-Phosphoglycolate => Glycolate. Reaction R01334. No gene is listed for this step.
3) Glycolate + Oxygen => Glyoxylate + Hydrogen peroxide. Reaction R00475. No gene is listed for this step.
4) Hydrogen peroxide => Oxygen. 2 Hydrogen peroxide <=> Oxygen + 2 H2O (R00009, EC 1.11.1.6). Catalysed by catalase: B9G99_12975, B9G99_12980.
5) From the product of step 3: Glyoxylate + L-Glutamate => 2-Oxoglutarate + Glycine. Glycine + 2-Oxoglutarate <=> Glyoxylate + L-Glutamate (R00372, EC 2.6.1.44). Catalysed by alanine-glyoxylate transaminase / serine-glyoxylate transaminase / serine-pyruvate transaminase: B9G99_03215.
  Alternative to step 5: Glyoxylate => Glycine. L-Alanine + Glyoxylate <=> Pyruvate + Glycine (R00369, EC 2.6.1.44). Catalysed by alanine-glyoxylate transaminase / serine-glyoxylate transaminase / serine-pyruvate transaminase: B9G99_03215.
6) Glycine => L-Serine. 5,10-Methylenetetrahydrofolate + Glycine + H2O <=> Tetrahydrofolate + L-Serine (R00945, EC 2.1.2.1). Catalysed by glycine hydroxymethyltransferase: glyA (B9G99_01705), glyA (B9G99_06205), glyA (B9G99_08135).
7) L-Serine + Glyoxylate <=> Hydroxypyruvate + Glycine (R00588, EC 2.6.1.45). Catalysed by alanine-glyoxylate transaminase / serine-glyoxylate transaminase / serine-pyruvate transaminase: B9G99_03215.
8) Hydroxypyruvate => D-Glycerate. D-Glycerate + NAD+ <=> Hydroxypyruvate + NADH + H+ (R01388, EC 1.1.1.29). Catalysed by glycerate dehydrogenase: B9G99_14880.
9) D-Glycerate => 3-Phospho-D-glycerate. Reaction R01514. No gene is listed for this step.
10) From the product of step 7: Glycine => Ammonia. Reaction R01221 (B9G99_15050, B9G99_12885, B9G99_13060, gcvT, B9G99_15045), as in step 4 of module M00621.

C4-dicarboxylic acid cycle, phosphoenolpyruvate carboxykinase type (module M00170, partly present):
1) Phosphoenolpyruvate => Oxaloacetate. Orthophosphate + Oxaloacetate <=> H2O + Phosphoenolpyruvate + CO2 (R00345, EC 4.1.1.31). Catalysed by phosphoenolpyruvate carboxylase: B9G99_14200.
2) Oxaloacetate <=> L-Aspartate. Reaction R00355. No gene is listed for this step.
3) L-Aspartate <=> Oxaloacetate. Reaction R00355. No gene is listed for this step.
4) Oxaloacetate => Phosphoenolpyruvate. ATP + Oxaloacetate <=> ADP + Phosphoenolpyruvate + CO2 (R00341, EC 4.1.1.49). Catalysed by phosphoenolpyruvate carboxykinase (ATP): B9G99_01475.

Further reactions:
  Acetyl-CoA => Malonyl-CoA. ATP + Acetyl-CoA + HCO3- <=> ADP + Orthophosphate + Malonyl-CoA (R00742, EC 6.4.1.2). Catalysed by acetyl-CoA carboxylase, biotin carboxylase subunit: B9G99_13655; acetyl-CoA carboxylase carboxyl transferase subunit beta: B9G99_13365; acetyl-CoA carboxylase biotin carboxyl carrier protein: B9G99_13660; acetyl-CoA/propionyl-CoA/long-chain acyl-CoA carboxylase, biotin carboxylase, biotin carboxyl carrier protein: B9G99_06720.
  Propanoyl-CoA => (S)-Methylmalonyl-CoA. ATP + Propanoyl-CoA + HCO3- <=> ADP + Orthophosphate + (S)-Methylmalonyl-CoA (R01859, EC 6.4.1.3). Catalysed by acetyl-CoA/propionyl-CoA/long-chain acyl-CoA carboxylase, biotin carboxylase, biotin carboxyl carrier protein: B9G99_06720.
  Acetoacetyl-CoA <=> Acetyl-CoA. 2 Acetyl-CoA <=> CoA + Acetoacetyl-CoA (R00238, EC 2.3.1.9). Catalysed by acetyl-CoA C-acetyltransferase: B9G99_04485.
  Pyruvate => Phosphoenolpyruvate. ATP + Pyruvate + H2O <=> AMP + Phosphoenolpyruvate + Orthophosphate (R00199, EC 2.7.9.2). Catalysed by pyruvate, water dikinase: B9G99_05220.
  D-Erythrose 4-phosphate + Glycerone phosphate => Sedoheptulose 1,7-bisphosphate. Sedoheptulose 1,7-bisphosphate <=> Glycerone phosphate + D-Erythrose 4-phosphate (R01829, EC 4.1.2.13). Catalysed by fructose-bisphosphate aldolase, class I: B9G99_04395.
  (S)-Malate <=> Pyruvate. (S)-Malate + NAD+ <=> Pyruvate + CO2 + NADH + H+ (R00214, EC 1.1.1.38). Catalysed by malate dehydrogenase (oxaloacetate-decarboxylating): B9G99_03285.
  Acetate => Acetyl-CoA. ATP + Acetate + CoA <=> AMP + Diphosphate + Acetyl-CoA (R00235, EC 6.2.1.1). Catalysed by acetyl-CoA synthetase: B9G99_11615.
  10-Formyltetrahydrofolate => 5,10-Methenyltetrahydrofolate. 5,10-Methenyltetrahydrofolate + H2O <=> 10-Formyltetrahydrofolate + H+ (R01655, EC 3.5.4.9). Catalysed by methylenetetrahydrofolate dehydrogenase (NADP+) / methenyltetrahydrofolate cyclohydrolase: B9G99_14285.
  5,10-Methenyltetrahydrofolate => 5,10-Methylenetetrahydrofolate. 5,10-Methylenetetrahydrofolate + NADP+ <=> 5,10-Methenyltetrahydrofolate + NADPH (R01220, EC 1.5.1.5). Catalysed by methylenetetrahydrofolate dehydrogenase (NADP+) / methenyltetrahydrofolate cyclohydrolase: B9G99_14285.
  5,10-Methylenetetrahydrofolate => 5-Methyltetrahydrofolate. 5-Methyltetrahydrofolate + NAD+ <=> 5,10-Methylenetetrahydrofolate + NADH + H+ (R07168, EC 1.5.1.54). Catalysed by methylenetetrahydrofolate reductase (NADH): B9G99_04235.
  2-Dehydro-3-deoxy-D-gluconate => 2-Dehydro-3-deoxy-6-phospho-D-gluconate. ATP + 2-Dehydro-3-deoxy-D-gluconate <=> ADP + 2-Dehydro-3-deoxy-6-phospho-D-gluconate (R01541, EC 2.7.1.45). Catalysed by 2-dehydro-3-deoxygluconokinase: B9G99_02320.
  (S)-Malate <=> Pyruvate + CO2. (S)-Malate + NADP+ <=> Pyruvate + CO2 + NADPH + H+ (R00216, EC 1.1.1.40). Catalysed by malate dehydrogenase (oxaloacetate-decarboxylating)(NADP+): B9G99_02515.
  D-Ribose 5-phosphate <=> 5-Phospho-alpha-D-ribose 1-diphosphate. ATP + D-Ribose 5-phosphate <=> AMP + 5-Phospho-alpha-D-ribose 1-diphosphate (R01049, EC 2.7.6.1). Catalysed by ribose-phosphate pyrophosphokinase: B9G99_16560.
  (Z)-But-2-ene-1,2,3-tricarboxylate <=> (2S,3R)-3-Hydroxybutane-1,2,3-tricarboxylate. (2S,3R)-3-Hydroxybutane-1,2,3-tricarboxylate <=> (Z)-But-2-ene-1,2,3-tricarboxylate + H2O (R04425, EC 4.2.1.99). Catalysed by aconitate hydratase A / 2-methylisocitrate dehydratase: B9G99_02780, B9G99_06885.
  Pyruvate => Acetyl-CoA. Pyruvate + CoA + NAD+ <=> Acetyl-CoA + CO2 + NADH + H+ (R00209, EC 1.2.1.104). Catalysed by pyruvate dehydrogenase E1 component: B9G99_11565; dihydrolipoyl dehydrogenase: B9G99_12885, B9G99_13060; pyruvate dehydrogenase E2 component (dihydrolipoyllysine-residue acetyltransferase): B9G99_11570.
  Crotonoyl-CoA => Butanoyl-CoA. Butanoyl-CoA + NAD+ <=> Crotonoyl-CoA + NADH + H+ (R01171, EC 1.3.1.44). Catalysed by enoyl-[acyl-carrier protein] reductase / trans-2-enoyl-CoA reductase (NAD+): B9G99_10095.
  (S)-3-Hydroxybutanoyl-CoA <=> Acetoacetyl-CoA. (S)-3-Hydroxybutanoyl-CoA + NADP+ <=> Acetoacetyl-CoA + NADPH + H+ (R01976, EC 1.1.1.157). Catalysed by 3-hydroxybutyryl-CoA dehydrogenase: B9G99_06665.
  2-Oxoglutarate => Succinyl-CoA. 2-Oxoglutarate + CoA + NAD+ <=> Succinyl-CoA + CO2 + NADH + H+ (R08549, EC 1.2.1.105). Catalysed by 2-oxoglutarate dehydrogenase E1 component: B9G99_12875; dihydrolipoyl dehydrogenase: B9G99_12885, B9G99_13060; 2-oxoglutarate dehydrogenase E2 component (dihydrolipoamide succinyltransferase): B9G99_12880.
  alpha-D-Glucose 6-phosphate <=> beta-D-Fructose 6-phosphate (R02740, EC 5.3.1.9). Catalysed by glucose-6-phosphate isomerase: B9G99_01215.
  L-Serine => Ammonia + Pyruvate. L-Serine <=> Pyruvate + Ammonia (R00220, EC 4.3.1.17, 4.3.1.19). Catalysed by L-serine dehydratase: B9G99_12005; threonine dehydratase: B9G99_02380, B9G99_06970.
  Formate => CO2. Formate + NAD+ <=> H+ + CO2 + NADH (R00519, EC 1.17.1.9). Catalysed by formate dehydrogenase major subunit: B9G99_03970, B9G99_04265; formate dehydrogenase iron-sulfur subunit: B9G99_03965, B9G99_04260; formate dehydrogenase subunit delta: B9G99_03975; formate dehydrogenase subunit gamma: B9G99_03960, B9G99_04255.
  D-Gluconic acid => 6-Phospho-D-gluconate. ATP + D-Gluconic acid <=> ADP + 6-Phospho-D-gluconate (R01737, EC 2.7.1.12). Catalysed by gluconokinase: B9G99_10850.
  Formaldehyde => Formate. S-Formylglutathione + H2O <=> Formate + Glutathione (R00527, EC 3.1.2.12). Catalysed by S-formylglutathione hydrolase: B9G99_12060.
  Formaldehyde => Formate. Formaldehyde + NAD+ + H2O <=> Formate + NADH + H+ (R00604, EC 1.2.1.46). Catalysed by glutathione-independent formaldehyde dehydrogenase: B9G99_08130.
  Formaldehyde => Formate. S-(Hydroxymethyl)glutathione + NAD+ <=> S-Formylglutathione + NADH + H+ (R06983, EC 1.1.1.284). Catalysed by S-(hydroxymethyl)glutathione dehydrogenase / alcohol dehydrogenase: B9G99_01355, B9G99_07275.
  Links beta-D-Glucose and D-Glucono-1,5-lactone. beta-D-Glucose + NAD+ <=> D-Glucono-1,5-lactone + NADH + H+ (R01520, EC 1.1.1.47). Catalysed by glucose 1-dehydrogenase: B9G99_12565.
  D-Glucono-1,5-lactone => D-Gluconic acid. D-Glucono-1,5-lactone + H2O <=> D-Gluconic acid (R01519, EC 3.1.1.17). Catalysed by gluconolactonase: B9G99_09070, B9G99_13530.
  Links beta-D-Glucose and D-Glucono-1,5-lactone. beta-D-Glucose + NADP+ <=> D-Glucono-1,5-lactone + NADPH + H+ (R01521, EC 1.1.1.47). Catalysed by glucose 1-dehydrogenase: B9G99_12565.

Modules complete in this genome:
  Serine biosynthesis, glycerate-3P => serine (M00020)
  Cysteine biosynthesis, serine => cysteine (M00021)
  Citrate cycle, first carbon oxidation, oxaloacetate => 2-oxoglutarate (M00010)
  Citrate cycle, second carbon oxidation, 2-oxoglutarate => oxaloacetate (M00011)
  Glycolysis, core module involving three-carbon compounds (M00002)
  Pentose phosphate pathway (Pentose phosphate cycle) (M00004)
  PRPP biosynthesis, ribose-5P => PRPP (M00005)
  Pentose phosphate pathway, oxidative phase, glucose-6P => ribulose-5P (M00006)
  Glycolysis (Embden-Meyerhof pathway), glucose => pyruvate (M00001)
  Pentose phosphate pathway, non-oxidative phase, fructose-6P => ribose-5P (M00007)
  Entner-Doudoroff pathway, glucose-6P => glyceraldehyde-3P + pyruvate (M00008)
  Citrate cycle (TCA cycle, Krebs cycle) (M00009)
  Glycine cleavage system (M00621)
  Pyruvate oxidation, pyruvate => acetyl-CoA (M00307)
